One subsystem of IAI1 (AuReMe/MeneVal), a genome-scale metabolic model of an organism or community that the file does not name: 4 reactions and 4 genes.

1. phosphatidylglycerol-prolipoprotein diacylglyceryl transferase
   an L-1-phosphatidyl-sn-glycerol + a [prolipoprotein]-L-cysteine => sn-glycerol 1-phosphate + H+ + a [prolipoprotein]-S-1,2-diacyl-sn-glyceryl-L-cysteine  (cytosol)
   Genes: ECIAI1_2936

2. prolipoprotein signal peptidase (signal peptidase II)
   a [prolipoprotein]-S-1,2-diacyl-sn-glyceryl-L-cysteine + H2O => an (S-diacyl-sn-glyceryl)-L-cysteinyl-[apolipoprotein] + a lipoprotein signal peptide  (cytosol)
   Genes: ECIAI1_0028

3. apolipoprotein N-acyltransferase
   an (S-diacyl-sn-glyceryl)-L-cysteinyl-[apolipoprotein] + a phosphoglyceride => an N-acyl-(S-diacyl-sn-glyceryl)-L-cysteinyl-[lipoprotein] + a 1-lyso-phospholipid + H+  (cytosol)
   Genes: ECIAI1_0641

4. RXN0-3201
   a lipoprotein signal peptide + H2O => a peptide  (cytosol)
   Genes: ECIAI1_1829

Genes: ECIAI1_0028, ECIAI1_0641, ECIAI1_2936, ECIAI1_1829

Subsystem: lipoprotein posttranslational modification